One subsystem of EMBL GEMs Blautia hansenii DSM 20583, a genome-scale metabolic model of Blautia hansenii DSM 20583: 15 reactions and 8 genes.
The model file names no subsystems; reactions are grouped by the subsystem or pathway that their identifiers have in BiGG, VMH, KEGG or MetaCyc, so a group may be only a fragment of its pathway.

1. Calcium / sodium antiporter (1:1)
   Calcium [cytosol] + Sodium [periplasm] ⇌ Sodium [cytosol] + Calcium [periplasm]
   Genes: CGC63_RS11195 [WP_022239999_1]

2. Cadmium (+2) transport in via permease (no H+)
   Cadmium [periplasm] → Cadmium [cytosol]

3. Chloride transport out via proton antiport (2:1) (periplasm)
   H+ [cytosol] + 2 Chloride [periplasm] → 2 Chloride [cytosol] + H+ [periplasm]
   Genes: CGC63_RS05800 [WP_040351262_1]

4. Ferroxidase, EC 1.16.3.1
   4 Fe2+ + 4 H+ + O2 → 4 Fe3+ + 2 H2O  (periplasm)

5. Potassium transport in via proton symport (periplasm)
   H+ [periplasm] + Potassium [periplasm] → H+ [cytosol] + Potassium [cytosol]
   Genes: trkA [WP_004220805_1]

6. Magnesium (Mg+2) ABC transporter (ubtake, periplasm), EC 3.6.3.2
   ATP [cytosol] + H2O [cytosol] + Magnesium [periplasm] → ADP [cytosol] + H+ [cytosol] + Magnesium [cytosol] + Phosphate [cytosol]
   Genes: CGC63_RS14585 [WP_003022163_1] or WP_003022940.1 or mgtA [WP_004223732_1]

7. Nitrious oxide transport (diffusion)
   Nitrous oxide [periplasm] ⇌ Nitrous oxide [cytosol]
   Genes: none (spontaneous)

8. Ammonia reversible transport (periplasm)
   Ammonium [periplasm] ⇌ Ammonium [cytosol]
   Genes: none (spontaneous)

9. Nitrite transport in via proton symport, reversible (periplasm)
   H+ [periplasm] + Nitrite [periplasm] ⇌ H+ [cytosol] + Nitrite [cytosol]
   Genes: CGC63_RS02195 [WP_004221343_1]

10. O2 transport via diffusion (periplasm)
   O2 [periplasm] ⇌ O2 [cytosol]
   Genes: none (spontaneous)

11. Phosphate reversible transport via symport (periplasm)
   H+ [periplasm] + Phosphate [periplasm] ⇌ H+ [cytosol] + Phosphate [cytosol]

12. Nickle (Ni+2) ABC transporter (periplasm), EC 3.6.3.24
   ATP [cytosol] + H2O [cytosol] + Nickel [cytosol] → ADP [cytosol] + H+ [cytosol] + Phosphate [cytosol] + Nickel [periplasm]

13. Nickel transport via ABC system (uptake, periplasm), EC 3.6.3.24
   ATP [cytosol] + H2O [cytosol] + Nickel [periplasm] → ADP [cytosol] + H+ [cytosol] + Nickel [cytosol] + Phosphate [cytosol]
   Genes: mgtA [WP_004223732_1]

14. Zinc (Zn+2) ABC transporter, efflux (periplasm), EC 3.6.3.5
   ATP [cytosol] + H2O [cytosol] + Zinc [cytosol] → ADP [cytosol] + H+ [cytosol] + Phosphate [cytosol] + Zinc [periplasm]
   Genes: CGC63_RS14635 [WP_009246924_1]

15. Zinc transport in via permease (no H+)
   Zinc [periplasm] → Zinc [cytosol]

Subsystem: Inorganic Ion Transport and Metabolism